AGORA2 Enterococcus faecium EnGen0377: Exchange/demand reaction
Organism: Enterococcus faecium EnGen0377
163 reactions and 138 genes.

reaction | equation | compartment | EC | gene rule | PMID
Demand for ATP, Cytosolic | ATP + H2O -> ADP + H+ + phosphate | cytosol | - | - | -
DNA replication | -> DNA replication | cytosol | - | (WP_002288411.1 or I577_RS11120) and (I577_RS06105 or I577_RS13405) and I577_RS07830 and (I577_RS13155 or I577_RS15840) and (I577_RS08325 or WP_002303652.1) and (WP_002301801.1 or WP_002305808.1 or I577_RS08315 or ssb [WP_002288368.1] or WP_002321302.1 or I577_RS18660 or I577_RS16075 or I577_RS16080) and I577_RS10920 and I577_RS09495 and (I577_RS08330 or gyrB [WP_002288364.1]) and (dnaG [WP_002289497.1] or I577_RS10870) and I577_RS04845 and unknown gene and (I577_RS17030 or I577_RS13725 or I577_RS10450) and I577_RS11170 and (I577_RS16485 or I577_RS13400) and unknown gene and I577_RS08345 and I577_RS04870 and I577_RS11670 and I577_RS08340 and I577_RS10985 and (WP_002305297.1 or I577_RS10915) and I577_RS11175 | -
Protein biosynthesis | -> Protein biosynthesis | cytosol | - | I577_RS14695 and I577_RS04930 and I577_RS10410 and I577_RS17370 and I577_RS06375 and I577_RS09320 and I577_RS15910 and I577_RS08680 and I577_RS13385 and I577_RS11850 and I577_RS08100 and I577_RS09915 and I577_RS07210 and I577_RS18005 and I577_RS08030 and I577_RS07715 and I577_RS04715 and I577_RS17995 and unknown gene and I577_RS11840 and I577_RS11845 and I577_RS08020 and I577_RS08000 and I577_RS09330 and I577_RS08005 and I577_RS14740 and I577_RS08350 and (tilS [WP_002287414.1] or I577_RS09615) and I577_RS08065 and I577_RS04725 and I577_RS08080 and (I577_RS08920 or I577_RS08010 or I577_RS07425) and I577_RS08055 and I577_RS08050 and I577_RS07215 and I577_RS14690 and I577_RS08685 and I577_RS08300 and I577_RS08015 and I577_RS18225 and I577_RS08060 and I577_RS07990 and I577_RS08040 and (I577_RS18045 or I577_RS13925 or I577_RS08935) and I577_RS18220 and I577_RS13770 and I577_RS07985 and I577_RS14210 and I577_RS07555 and I577_RS08035 and I577_RS07960 and I577_RS08045 and I577_RS08025 and I577_RS07950 and I577_RS08070 and (WP_002287372.1 or I577_RS09505) and I577_RS04535 and (I577_RS08925 or I577_RS10475) and I577_RS08420 and I577_RS14500 and I577_RS08075 and I577_RS07940 and I577_RS14235 and I577_RS09640 and I577_RS13795 and I577_RS07980 and I577_RS07955 and I577_RS18000 and I577_RS07995 and I577_RS12120 and I577_RS11675 and I577_RS08310 and I577_RS13395 and I577_RS08095 and I577_RS07890 and I577_RS08320 and I577_RS13390 | -
RNA transcription | -> RNA transcription | cytosol | - | (I577_RS08355 or rnpA [WP_002295255.1]) and (E6A31_RS12735 [WP_002293091.1] or I577_RS07835 or rnc [WP_002287896.1]) and I577_RS08600 and unknown gene and I577_RS17830 and I577_RS07945 and I577_RS11020 and (I577_RS10875 or rpoD [WP_002289498.1]) and I577_RS17835 and I577_RS13715 and (I577_RS18720 or I577_RS08595 or I577_RS18440) and unknown gene and I577_RS14215 | -
Boundary reactions, cytosol, leaves the system: 2-(Hydroxymethyl)phenol; 4-Hydroxy-benzyl alcohol; 5-deoxyribose; Hydroquinone; Sodium; teichuronic acid (GlcA + GalNac, 45 repeating unit).
Boundary reactions, cytosol, both ways: 4,5-dihydroxy-2,3-pentanedione; Produced biomass; Peptidoglycan polymer (n-1 subunits).
Boundary reactions, extracellular space, both ways: 1,2-Diacyl-sn-glycerol (dioctadecanoyl, n-C18:0); 1,5-Diaminopentane; 2-Oxobutanoate; L-dopa; 4-Aminobutanoate; 4-Amino-5-hydroxymethyl-2-methylpyrimidine; 7-Aminoclonazepam; chenodeoxycholate; Acetate; Acetaldehyde; N-acetyl-D-glucosamine; (R)-Acetoin; Adenosine; Adenosylcobalamin; D-alanine; L-alanine; L-alanyl-L-aspartate; L-alanyl-L-glutamine; L-alanyl-L-glutamate; L-alanylglycine; L-alanyl-L-histidine; L-alanyl-L-leucine; L-alanyl-L-threonine; 7-Amino Nitrozepam; L-arabinose; Arabinotriose; Arbutin; L-arginine; Arsenobetaine; Biotin; calcium(2+); Cadmium; cellobiose; L-cysteinylglycine; Chloramphenicol; Choline; Cholate; Choline sulfate; Chloride; Carbon dioxide; Co2+; L-Carnitine; crotonobetaine; Cu2+; Clonazepam; Gemcitabine; 2,2-Difluorodeoxyuridine; glycochenodeoxycholate; 1,4-Dihydroxy-2-naphthoate; Dopamine; 2-deoxy-D-ribose; Ethanol; Fe2+; Fe3+; Ferrichrome; Folate; Formate; D-Fructose; D-Galactose; galactitol; D-Glucosamine; gamma-butyrobetaine; glycocholate; D-glucose; L-glutamine; L-glutamate; Glycine; Glycyl-L-asparagine; Glycyl-L-aspartate; glycine betaine; Glycerol; Gly-Cys; Glycyl-L-glutamine; Glycyl-L-glutamate; Glycylleucine; Glycyl-L-methionine; Glycylphenylalanine; Glycylproline; Glycyl-L-tyrosine; proton; Water; Hg2+; L-histidine; Hypoxanthine; L-isoleucine; potassium; Kestose (2 fru, 1 glc inulin-type fructo-oligosaccharide); Kestopentaose (4 fru, 1 glc inulin-type fructo-oligosaccharide); Kestotetraose (3 fru, 1 glc inulin-type fructo-oligosaccharide); D-lactate; L-lactate; Lactulose; Lactose; L-leucine; L-lysine; Maltose; Maltohexaose; maltotriose; D-Mannose; D-Methionine; L-methionine; L-methionyl-L-alanine; L-methionine-R-sulfoxide; L-Methionine Sulfoxide; magnesium; Mn2+; D-Mannitol; Menaquinone 7; Menaquinone 8; Sodium; Nicotinate; Nitrosochloramphenicol; Ammonium; Nitrite; Nitrazepam, Benzalin, Neozepam; O2; Ornithine; Lead; Protoheme; hydrogenphosphate; (R)-Pantothenate; L-proline; Putrescine; Ubiquinone-8; D-ribose; Riboflavin; Salicin; D-glucitol; D-serine; L-serine; Siroheme; sulfate; Spermidine; Stachyose; Succinate; Sucrose; Taurine; taurocholate; taurochenodeoxycholate; Thiamin; L-threonine; Trehalose; L-tryptophan; Tyramine; L-tyrosine; uracil; L-valine; Xanthine; aldehydo-D-xylose; Zinc.

Genes: WP_002288411.1, I577_RS11120, I577_RS06105, I577_RS13405, I577_RS07830, I577_RS13155, I577_RS15840, I577_RS08325, WP_002303652.1, WP_002301801.1, WP_002305808.1, I577_RS08315, ssb, WP_002321302.1, I577_RS18660, I577_RS16075, I577_RS16080, I577_RS10920, I577_RS09495, I577_RS08330, gyrB, dnaG, I577_RS10870, I577_RS04845, I577_RS17030, I577_RS13725, I577_RS10450, I577_RS11170, I577_RS16485, I577_RS13400, I577_RS08345, I577_RS04870, I577_RS11670, I577_RS08340, I577_RS10985, WP_002305297.1, I577_RS10915, I577_RS11175, I577_RS14695, I577_RS04930, I577_RS10410, I577_RS17370, I577_RS06375, I577_RS09320, I577_RS15910, I577_RS08680, I577_RS13385, I577_RS11850, I577_RS08100, I577_RS09915, I577_RS07210, I577_RS18005, I577_RS08030, I577_RS07715, I577_RS04715, I577_RS17995, I577_RS11840, I577_RS11845, I577_RS08020, I577_RS08000, I577_RS09330, I577_RS08005, I577_RS14740, I577_RS08350, tilS, I577_RS09615, I577_RS08065, I577_RS04725, I577_RS08080, I577_RS08920, I577_RS08010, I577_RS07425, I577_RS08055, I577_RS08050, I577_RS07215, I577_RS14690, I577_RS08685, I577_RS08300, I577_RS08015, I577_RS18225, I577_RS08060, I577_RS07990, I577_RS08040, I577_RS18045, I577_RS13925, I577_RS08935, I577_RS18220, I577_RS13770, I577_RS07985, I577_RS14210, I577_RS07555, I577_RS08035, I577_RS07960, I577_RS08045, I577_RS08025, I577_RS07950, I577_RS08070, WP_002287372.1, I577_RS09505, I577_RS04535, I577_RS08925, I577_RS10475, I577_RS08420, I577_RS14500, I577_RS08075, I577_RS07940, I577_RS14235, I577_RS09640, I577_RS13795, I577_RS07980, I577_RS07955, I577_RS18000, I577_RS07995, I577_RS12120, I577_RS11675, I577_RS08310, I577_RS13395, I577_RS08095, I577_RS07890, I577_RS08320, I577_RS13390, I577_RS08355, rnpA, E6A31_RS12735, I577_RS07835, rnc, I577_RS08600, I577_RS17830, I577_RS07945, I577_RS11020, I577_RS10875, rpoD, I577_RS17835, I577_RS13715, I577_RS18720, I577_RS08595, I577_RS18440, I577_RS14215